FNEF8-bin_25_2 (celawson87/reverseEcology): Lipopolysaccharide biosynthesis
Organism: an organism or community that the file does not name
12 reactions and 13 genes.
The model file names no subsystems; reactions are grouped by the subsystem or pathway that their identifiers have in BiGG, VMH, KEGG or MetaCyc, so a group may be only a fragment of its pathway.

1. phosphoenolpyruvate D arabinose 5 phosphate C 1 carboxyvinyltransferase phosphate hydrolysing 2 carboxy 2 oxoethyl forming, EC 2.5.1.55, 4.1.2.16
   H2O + Phosphoenolpyruvate + D-Arabinose5-phosphate => Phosphate + 3-Deoxy-D-manno-octulosonate8-phosphate  (cytosol)
   Genes: FNEF8-bin_25_2_._CDS_._7021

2. D glycero beta D manno heptose 1 7 bisphosphate 7 phosphohydrolase, EC 3.1.3.82
   H2O + D-Glycero-D-manno-heptose1-7-bisphosphate => Phosphate + D-Glycero-D-manno-heptose1-phosphate  (cytosol)
   Genes: FNEF8-bin_25_2_._CDS_._6885

3. 3R 3 hydroxymyristoyl acyl carrier protein UDP 3 O 3R 3 hydroxymyristoyl alpha D glucosamine N acetyltransferase, EC 2.3.1.191
   UDP-3-O-(beta-hydroxymyristoyl)-D-glucosamine + HMA => H+ + UDP-2,3-bis(3-hydroxytetradecanoyl)glucosamine + ACP  (cytosol)
   Genes: FNEF8-bin_25_2_._CDS_._9443

4. UDP 2 3 bis3 hydroxytetradecanoylglucosamine 2 3 bis 3 hydroxytetradecanoyl alpha D glucosaminyl 1 phosphate 2 3 bis3 hydroxytetradecanoyl glucosaminyltransferase, EC 2.4.1.182
   UDP-2,3-bis(3-hydroxytetradecanoyl)glucosamine + Lipid X <=> UDP + Lipid A disaccharide  (cytosol)
   Genes: FNEF8-bin_25_2_._CDS_._7675

5. ATP 2 3 2 3 tetrakis3 hydroxytetradecanoyl D glucosaminyl beta D 1 6 glucosaminyl alpha phosphate 4 O phosphotransferase, EC 2.7.1.130
   ATP + Lipid A disaccharide <=> ADP + H+ + Lipid IV(A)  (cytosol)
   Genes: FNEF8-bin_25_2_._CDS_._8092

6. CMP 3 deoxy D manno oct 2 ulosonate lipid IVA 3 deoxy D manno oct 2 ulosonate transferase, EC 2.4.99.12
   CMP-KDO + Lipid IV(A) <=> CMP + H+ + KDO-lipid IV(A)  (cytosol)
   Genes: FNEF8-bin_25_2_._CDS_._6999

7. CMP 3 deoxy D manno oct 2 ulosonate KDO lipid IVA 3 deoxy D manno oct 2 ulosonate transferase, EC 2.4.99.13
   CMP-KDO + KDO-lipid IV(A) <=> CMP + H+ + kdo2-lipid iva  (cytosol)
   Genes: FNEF8-bin_25_2_._CDS_._6999

8. Endotoxin Synthesis (lauroyl transferase), EC 2.3.1.-, 2.3.1.241
   kdo2-lipid iva + Dodecanoyl-ACP => Lauroyl-KDO2-lipid IV(A) + ACP  (cytosol)
   Genes: FNEF8-bin_25_2_._CDS_._6744 or FNEF8-bin_25_2_._CDS_._6656

9. UDP 2 3 bis3R 3 hydroxymyristoyl alpha D glucosamine 2 3 bis3R 3 hydroxymyristoyl beta D glucosaminyl 1 phosphate phosphohydrolase, EC 3.6.1.54
   H2O + UDP-2,3-bis(3-hydroxytetradecanoyl)glucosamine => 2 H+ + UMP + Lipid X  (cytosol)
   Genes: FNEF8-bin_25_2_._CDS_._6972

10. CTP:3-deoxy-D-manno-octulosonate cytidylyltransferase, EC 2.7.7.38
   CTP + KDO => PPi + H+ + CMP-KDO  (cytosol)
   Genes: FNEF8-bin_25_2_._CDS_._7883 or FNEF8-bin_25_2_._CDS_._9215

11. 3 Hydroxytetradecanoly acyl carrier protein UDP N acetyl glucosamine 3 O 3 hydroxytetradecanoyltransferase, EC 2.3.1.129
   UDP-N-acetylglucosamine + HMA => UDP-3-O-(beta-hydroxymyristoyl)-N-acetylglucosamine + ACP  (cytosol)
   Genes: FNEF8-bin_25_2_._CDS_._7829

12. ADP-D-glycero-D-manno-heptose 6-epimerase, EC 5.1.3.20
   ADP-D-glycero-D-manno-heptose <=> ADP-L-glycero-D-manno-heptose  (cytosol)
   Genes: FNEF8-bin_25_2_._CDS_._7673